One subsystem of Generated by homology with MetaCyc database (JunGeng/Microbiota-D3), a genome-scale metabolic model of Streptococcus sp. oral taxon 071 str. 73H25AP: 4 reactions and 4 genes.

reaction | equation | compartment | EC | gene rule | PMID
mutarotase;galactose-1-epimerase;Aldose 1-epimerase;aldose-1-epimerase | beta-D-galactopyranose ⇌ alpha-D-galactopyranose | system | 5.1.3.3 | WP_000649413.1 | -
galactokinase | alpha-D-galactopyranose + ATP ⇌ ADP + alpha-D-galactose 1-phosphate + H+ | system | 2.7.1.6 | WP_000191953.1 | -
UDP-glucose 4-epimerase;UDP-galactose 4-epimerase;UDP-D-glucose/UDP-D-galactose 4-epimerase;UDP-glucose-4-epimerase | UDP-alpha-D-glucose ⇌ UDP-alpha-D-galactose | system | 5.1.3.2 | WP_001156516.1 | -
phosphoglucomutase;alpha-phosphoglucomutase | alpha-D-glucopyranose 1-phosphate ⇌ D-glucose-6-phosphate | system | 5.4.2.2 | WP_000222138.1 | -

Genes: WP_000191953.1, WP_000649413.1, WP_001156516.1, WP_000222138.1

Subsystem: D-galactose degradation I (Leloir pathway)